# Microbial metabolism in diverse environments - Hathewaya histolytica
KEGG pathway hhw01120
Organism: Hathewaya histolytica (Prokaryotes > Bacteria > Clostridia > Hathewaya)
The steps and any description are KEGG's general ones. This genome's genes are matched to them by orthology.
Only part of this genome's gene assignments is listed here.
Class: Pathway map

## Pentose phosphate pathway, non-oxidative phase, fructose-6P => ribose-5P (module M00007, complete in this genome)
1) D-Fructose 6-phosphate + D-Glyceraldehyde 3-phosphate <=> D-Erythrose 4-phosphate + D-Xylulose 5-phosphate (R01067, EC 2.2.1.1). Catalysed by transketolase: tkt (NCTC503_02090).
2) D-Erythrose 4-phosphate + D-Fructose 6-phosphate <=> Sedoheptulose 7-phosphate + D-Glyceraldehyde 3-phosphate. Sedoheptulose 7-phosphate + D-Glyceraldehyde 3-phosphate <=> D-Erythrose 4-phosphate + D-Fructose 6-phosphate (R08575, EC 2.2.1.2). Catalysed by transaldolase: tal (NCTC503_00222).
3) Sedoheptulose 7-phosphate + D-Glyceraldehyde 3-phosphate <=> D-Ribose 5-phosphate + D-Xylulose 5-phosphate (R01641, EC 2.2.1.1). Catalysed by transketolase: tkt.
4) D-Xylulose 5-phosphate <=> D-Ribulose 5-phosphate. D-Ribulose 5-phosphate <=> D-Xylulose 5-phosphate (R01529, EC 5.1.3.1). Catalysed by ribulose-phosphate 3-epimerase: rpe (NCTC503_01538).
5) D-Ribulose 5-phosphate <=> D-Ribose 5-phosphate. D-Ribose 5-phosphate <=> D-Ribulose 5-phosphate (R01056, EC 5.3.1.6). Catalysed by ribose 5-phosphate isomerase B: rpiB (NCTC503_02269).

## Phosphate acetyltransferase-acetate kinase pathway, acetyl-CoA => acetate (module M00579, complete in this genome)
1) Acetyl-CoA <=> Acetyl phosphate. Acetyl-CoA + Orthophosphate <=> CoA + Acetyl phosphate (R00230, EC 2.3.1.8). Catalysed by phosphate acetyltransferase: eutD (NCTC503_01527); putative phosphotransacetylase: pduL_1 (NCTC503_00606), pduL_2 (NCTC503_01825).
2) Acetyl phosphate <=> Acetate. ATP + Acetate <=> ADP + Acetyl phosphate (R00315, EC 2.7.2.1). Catalysed by acetate kinase: ackA (NCTC503_01526).

## Reductive pentose phosphate cycle (Calvin cycle) (module M00165, partly present)
1) CO2 + D-Ribulose 1,5-bisphosphate <=> 3-Phospho-D-glycerate. Reaction R00024.
2) 3-Phospho-D-glycerate <=> 3-Phospho-D-glyceroyl phosphate. ATP + 3-Phospho-D-glycerate <=> ADP + 3-Phospho-D-glyceroyl phosphate (R01512, EC 2.7.2.3). Catalysed by phosphoglycerate kinase: pgk (NCTC503_00677).
3) 3-Phospho-D-glyceroyl phosphate <=> D-Glyceraldehyde 3-phosphate. D-Glyceraldehyde 3-phosphate + Orthophosphate + NAD+ <=> 3-Phospho-D-glyceroyl phosphate + NADH + H+ (R01061, EC 1.2.1.12). Catalysed by glyceraldehyde 3-phosphate dehydrogenase (phosphorylating): gap_1 (NCTC503_00661), gap_2 (NCTC503_00676).
4) D-Glyceraldehyde 3-phosphate <=> Glycerone phosphate (R01015, EC 5.3.1.1). Catalysed by triosephosphate isomerase (TIM): tpiA (NCTC503_00678).
5) D-Glyceraldehyde 3-phosphate + Glycerone phosphate <=> D-Fructose 1,6-bisphosphate. D-Fructose 1,6-bisphosphate <=> Glycerone phosphate + D-Glyceraldehyde 3-phosphate (R01068, EC 4.1.2.13). Catalysed by fructose-bisphosphate aldolase, class II: fba (NCTC503_00645).
6) D-Fructose 1,6-bisphosphate <=> D-Fructose 6-phosphate. D-Fructose 1,6-bisphosphate + H2O <=> D-Fructose 6-phosphate + Orthophosphate (R00762, EC 3.1.3.11). Catalysed by fructose-1,6-bisphosphatase III: fbp (NCTC503_00204).
7) D-Fructose 6-phosphate + D-Glyceraldehyde 3-phosphate <=> D-Erythrose 4-phosphate + D-Xylulose 5-phosphate. Reaction R01067 (tkt), as in step 1 of module M00007.
8) D-Erythrose 4-phosphate + Glycerone phosphate <=> Sedoheptulose 1,7-bisphosphate. Sedoheptulose 1,7-bisphosphate <=> Glycerone phosphate + D-Erythrose 4-phosphate (R01829, EC 4.1.2.13). Catalysed by fructose-bisphosphate aldolase, class II: fba.
9) From the product of step 7: D-Erythrose 4-phosphate + D-Fructose 6-phosphate <=> Sedoheptulose 7-phosphate + D-Glyceraldehyde 3-phosphate. Reaction R08575 (tal), as in step 2 of module M00007.
10) From the product of step 8: Sedoheptulose 1,7-bisphosphate <=> Sedoheptulose 7-phosphate. Reaction R01845.
11) Sedoheptulose 7-phosphate + D-Glyceraldehyde 3-phosphate <=> D-Ribose 5-phosphate + D-Xylulose 5-phosphate. Reaction R01641 (tkt), as in step 3 of module M00007.
12) D-Ribose 5-phosphate <=> D-Ribulose 5-phosphate. Reaction R01056 (rpiB), as in step 5 of module M00007.
13) From the product of step 11: D-Xylulose 5-phosphate <=> D-Ribulose 5-phosphate. Reaction R01529 (rpe), as in step 4 of module M00007.
14) D-Ribulose 5-phosphate <=> D-Ribulose 1,5-bisphosphate. Reaction R01523.

## Pentose phosphate pathway (Pentose phosphate cycle) (module M00004, partly present)
1) beta-D-Glucose 6-phosphate <=> D-Glucono-1,5-lactone 6-phosphate. Reaction R02736 or R10907.
2) D-Glucono-1,5-lactone 6-phosphate <=> 6-Phospho-D-gluconate. Reaction R02035.
3) 6-Phospho-D-gluconate <=> D-Ribulose 5-phosphate. Reaction R01528 or R10221.
4) D-Ribulose 5-phosphate <=> D-Xylulose 5-phosphate. Reaction R01529 (rpe), as in step 4 of module M00007.
5) From the product of step 3: D-Ribulose 5-phosphate <=> D-Ribose 5-phosphate. Reaction R01056 (rpiB), as in step 5 of module M00007.
6) D-Ribose 5-phosphate + D-Xylulose 5-phosphate <=> Sedoheptulose 7-phosphate + D-Glyceraldehyde 3-phosphate. Reaction R01641 (tkt), as in step 3 of module M00007.
7) Sedoheptulose 7-phosphate + D-Glyceraldehyde 3-phosphate <=> D-Erythrose 4-phosphate + D-Fructose 6-phosphate. Reaction R08575 (tal), as in step 2 of module M00007.
8) D-Erythrose 4-phosphate + D-Xylulose 5-phosphate <=> D-Fructose 6-phosphate + D-Glyceraldehyde 3-phosphate. Reaction R01067 (tkt), as in step 1 of module M00007.
9) D-Fructose 6-phosphate <=> alpha-D-Glucose 6-phosphate. alpha-D-Glucose 6-phosphate <=> D-Fructose 6-phosphate (R13199, EC 5.3.1.9). Catalysed by glucose-6-phosphate isomerase: pgi (NCTC503_02137).
10) alpha-D-Glucose 6-phosphate <=> beta-D-Glucose 6-phosphate (R02739, EC 5.3.1.9). Catalysed by glucose-6-phosphate isomerase: pgi.

## Further reactions
* Acetyl-CoA <=> Malonyl-CoA. ATP + Acetyl-CoA + HCO3- <=> ADP + Orthophosphate + Malonyl-CoA (R00742, EC 6.4.1.2). Catalysed by acetyl-CoA carboxylase, biotin carboxylase subunit: accC_2 (NCTC503_02677); acetyl-CoA carboxylase carboxyl transferase subunit alpha: accA (NCTC503_02675); acetyl-CoA carboxylase carboxyl transferase subunit beta: accD (NCTC503_02676); acetyl-CoA carboxylase biotin carboxyl carrier protein: accB_1 (NCTC503_02149), accB_2 (NCTC503_02679).
* Fumarate <=> (S)-Malate. (S)-Malate <=> Fumarate + H2O (R01082, EC 4.2.1.2). Catalysed by fumarate hydratase subunit alpha: fumA (NCTC503_02396); fumarate hydratase subunit beta: fumB (NCTC503_02395).
* Acetaldehyde <=> Acetyl-CoA. Acetaldehyde + CoA + NAD+ <=> Acetyl-CoA + NADH + H+ (R00228, EC 1.2.1.10). Catalysed by acetaldehyde dehydrogenase (acetylating): eutE_1 (NCTC503_00603), eutE_2 (NCTC503_01826).
* Acetyl-CoA <=> Pyruvate. 2 Reduced ferredoxin + Acetyl-CoA + CO2 + 2 H+ <=> 2 Oxidized ferredoxin + Pyruvate + CoA (R01196, EC 1.2.7.1). Catalysed by pyruvate-ferredoxin/flavodoxin oxidoreductase: porA (NCTC503_01088).
* Acetyl-CoA <=> Pyruvate. Pyruvate + CoA + Oxidized flavodoxin <=> Acetyl-CoA + CO2 + Reduced flavodoxin (R10866, EC 1.2.8.1). Catalysed by pyruvate-ferredoxin/flavodoxin oxidoreductase: porA.
* Pyruvate <=> Phosphoenolpyruvate. ATP + Pyruvate + Orthophosphate <=> AMP + Phosphoenolpyruvate + Diphosphate (R00206, EC 2.7.9.1). Catalysed by pyruvate, orthophosphate dikinase: ppdK (NCTC503_01628).
* 2-Oxoglutarate <=> L-Glutamate. L-Glutamate + NADP+ + H2O <=> 2-Oxoglutarate + Ammonia + NADPH + H+ (R00248, EC 1.4.1.13, 1.4.1.4). Catalysed by glutamate dehydrogenase (NADP+): gdh (NCTC503_01405); glutamate synthase (NADPH) small chain: gltA (NCTC503_02211).
* L-Glutamate <=> L-threo-3-Methylaspartate. L-threo-3-Methylaspartate <=> L-Glutamate (R00262, EC 5.4.99.1). Catalysed by methylaspartate mutase sigma subunit: mutS_4 (NCTC503_02400); methylaspartate mutase epsilon subunit: mutE (NCTC503_02398).
* Glycine <=> L-Serine. 5,10-Methylenetetrahydrofolate + Glycine + H2O <=> Tetrahydrofolate + L-Serine (R00945, EC 2.1.2.1). Catalysed by glycine hydroxymethyltransferase: glyA (NCTC503_02562).
* 2-Phospho-D-glycerate <=> Phosphoenolpyruvate. 2-Phospho-D-glycerate <=> Phosphoenolpyruvate + H2O (R00658, EC 4.2.1.11). Catalysed by enolase 1/2/3: eno (NCTC503_00680).
* Phenylacetic acid <=> Phenylacetyl-CoA. ATP + Phenylacetic acid + CoA <=> AMP + Diphosphate + Phenylacetyl-CoA (R02539, EC 6.2.1.30). Catalysed by phenylacetate-CoA ligase: paaK (NCTC503_01617).
* CO2 <=> CO. CO + H2O + 2 Oxidized ferredoxin <=> CO2 + 2 Reduced ferredoxin + 2 H+ (R07157, EC 1.2.7.4). Catalysed by anaerobic carbon-monoxide dehydrogenase iron sulfur subunit: cooF (NCTC503_01566); anaerobic carbon-monoxide dehydrogenase catalytic subunit: cooS1 (NCTC503_01567).
* Formate + Tetrahydrofolate <=> 10-Formyltetrahydrofolate. Tetrahydrofolate + Formate + ATP <=> ADP + Orthophosphate + 10-Formyltetrahydrofolate (R00943, EC 6.3.4.3). Catalysed by formate--tetrahydrofolate ligase: fhs (NCTC503_02496).
* 10-Formyltetrahydrofolate <=> 5,10-Methenyltetrahydrofolate. 5,10-Methenyltetrahydrofolate + H2O <=> 10-Formyltetrahydrofolate + H+ (R01655, EC 3.5.4.9). Catalysed by methylenetetrahydrofolate dehydrogenase (NADP+) / methenyltetrahydrofolate cyclohydrolase: folD (NCTC503_01196).
* 5,10-Methenyltetrahydrofolate <=> 5,10-Methylenetetrahydrofolate. 5,10-Methylenetetrahydrofolate + NADP+ <=> 5,10-Methenyltetrahydrofolate + NADPH (R01220, EC 1.5.1.5). Catalysed by methylenetetrahydrofolate dehydrogenase (NADP+) / methenyltetrahydrofolate cyclohydrolase: folD.
* (2R)-O-Phospho-3-sulfolactate <=> (2R)-3-Sulfolactate. (2R)-O-Phospho-3-sulfolactate + H2O <=> (2R)-3-Sulfolactate + Orthophosphate (R05789, EC 3.1.3.71). Catalysed by 2-phosphosulfolactate phosphatase: comB (NCTC503_02533).
* L-Aspartate <=> 4-Phospho-L-aspartate. ATP + L-Aspartate <=> ADP + 4-Phospho-L-aspartate (R00480, EC 2.7.2.4). Catalysed by aspartate kinase: lysC (NCTC503_01416).
* 4-Phospho-L-aspartate <=> L-Aspartate 4-semialdehyde. L-Aspartate 4-semialdehyde + Orthophosphate + NADP+ <=> 4-Phospho-L-aspartate + NADPH + H+ (R02291, EC 1.2.1.11). Catalysed by aspartate-semialdehyde dehydrogenase: asd (NCTC503_02045).
* Dimethylamine <=> 2-(Methylthio)ethanesulfonate. Dimethylamine + Coenzyme M <=> 2-(Methylthio)ethanesulfonate + Methylamine (R09999, EC 2.1.1.247, 2.1.1.249). Catalysed by dimethylamine corrinoid protein: metH (NCTC503_00346).
* D-Fructose 6-phosphate <=> D-Fructose 1,6-bisphosphate. ATP + D-Fructose 6-phosphate <=> ADP + D-Fructose 1,6-bisphosphate (R00756, EC 2.7.1.11). Catalysed by 6-phosphofructokinase 1: pfkA (NCTC503_00445).
* Oxaloacetate <=> Phosphoenolpyruvate. ATP + Oxaloacetate <=> ADP + Phosphoenolpyruvate + CO2 (R00341, EC 4.1.1.49). Catalysed by phosphoenolpyruvate carboxykinase (ATP): pck (NCTC503_02118).
* Acetaldehyde <=> Acetate. Acetaldehyde + NAD+ + H2O <=> Acetate + NADH + H+ (R00710, EC 1.2.1.3). Catalysed by aldehyde dehydrogenase (NAD+): alkH (NCTC503_00479), aldA (NCTC503_02604).
* Pyruvate <=> Phosphoenolpyruvate. ATP + Pyruvate <=> ADP + Phosphoenolpyruvate (R00200, EC 2.7.1.40). Catalysed by pyruvate kinase: pykA (NCTC503_00446).
* Pyruvate <=> Acetyl-CoA. Pyruvate + CoA + NAD+ <=> Acetyl-CoA + CO2 + NADH + H+ (R00209, EC 1.2.1.104). Catalysed by dihydrolipoyl dehydrogenase: lpdA (NCTC503_00419).
* Pyruvate <=> Acetyl-CoA. Acetyl-CoA + Formate <=> CoA + Pyruvate (R00212, EC 2.3.1.54). Catalysed by formate C-acetyltransferase: pflB (NCTC503_00841).
* L-Glutamate <=> L-Glutamine. 2 L-Glutamate + NADP+ <=> L-Glutamine + 2-Oxoglutarate + NADPH + H+ (R00114, EC 1.4.1.13). Catalysed by glutamate synthase (NADPH) small chain: gltA.
* 2-Oxoglutarate <=> Succinyl-CoA. 2-Oxoglutarate + CoA + NAD+ <=> Succinyl-CoA + CO2 + NADH + H+ (R08549, EC 1.2.1.105). Catalysed by dihydrolipoyl dehydrogenase: lpdA.
* L-Glutamate <=> L-Glutamyl-tRNA(Glu). tRNA(Glu) + L-Glutamate + ATP <=> L-Glutamyl-tRNA(Glu) + Diphosphate + AMP (R05578, EC 6.1.1.17). Catalysed by glutamyl-tRNA synthetase: gltX_2 (NCTC503_00971).
* L-Glutamyl-tRNA(Glu) <=> (S)-4-Amino-5-oxopentanoate. L-Glutamyl-tRNA(Glu) + NADPH + H+ <=> (S)-4-Amino-5-oxopentanoate + tRNA(Glu) + NADP+ (R04109, EC 1.2.1.70). Catalysed by glutamyl-tRNA reductase: hemA (NCTC503_00577).
* (S)-4-Amino-5-oxopentanoate <=> 5-Aminolevulinate. 5-Aminolevulinate <=> (S)-4-Amino-5-oxopentanoate (R02272, EC 5.4.3.8). Catalysed by glutamate-1-semialdehyde 2,1-aminomutase: hemL (NCTC503_00582).
* 5-Aminolevulinate <=> Porphobilinogen. 2 5-Aminolevulinate <=> Porphobilinogen + 2 H2O (R00036, EC 4.2.1.24). Catalysed by porphobilinogen synthase: hemB (NCTC503_00581).
* Porphobilinogen <=> Hydroxymethylbilane. 4 Porphobilinogen + H2O <=> Hydroxymethylbilane + 4 Ammonia (R00084, EC 2.5.1.61). Catalysed by hydroxymethylbilane synthase: hemC (NCTC503_00579).
* Hydroxymethylbilane <=> Uroporphyrinogen III. Hydroxymethylbilane <=> Uroporphyrinogen III + H2O (R03165, EC 4.2.1.75). Catalysed by uroporphyrinogen III methyltransferase / synthase: cysG_2 (NCTC503_00580).
* Uroporphyrinogen III <=> Precorrin 2. 2 S-Adenosyl-L-methionine + Uroporphyrinogen III <=> 2 S-Adenosyl-L-homocysteine + Precorrin 2 (R03194, EC 2.1.1.107). Catalysed by uroporphyrinogen III methyltransferase / synthase: cysG_2.
* Glycerone phosphate <=> Methylglyoxal. Glycerone phosphate <=> Methylglyoxal + Orthophosphate (R01016, EC 4.2.3.3). Catalysed by methylglyoxal synthase: mgsA (NCTC503_01920).
* D-Ribose 5-phosphate <=> 5-Phospho-alpha-D-ribose 1-diphosphate. ATP + D-Ribose 5-phosphate <=> AMP + 5-Phospho-alpha-D-ribose 1-diphosphate (R01049, EC 2.7.6.1). Catalysed by ribose-phosphate pyrophosphokinase: prsA_2 (NCTC503_02525).
* L-Serine <=> O-Acetyl-L-serine. L-Serine + Acetyl-CoA <=> O-Acetyl-L-serine + CoA (R00586, EC 2.3.1.30). Catalysed by serine O-acetyltransferase: cysE (NCTC503_01917).
* Hydrogen sulfide + O-Acetyl-L-serine <=> Acetate + L-Cysteine. O-Acetyl-L-serine + Hydrogen sulfide <=> L-Cysteine + Acetate (R00897, EC 2.5.1.47). Catalysed by cysteine synthase: cysK1 (NCTC503_00277), mccA (NCTC503_00810).
* L-Serine <=> 5,10-Methylenetetrahydromethanopterin. L-Serine + 5,6,7,8-Tetrahydromethanopterin <=> 5,10-Methylenetetrahydromethanopterin + Glycine + H2O (R09099, EC 2.1.2.1). Catalysed by glycine hydroxymethyltransferase: glyA.
* 2-Phospho-D-glycerate <=> 3-Phospho-D-glycerate (R01518, EC 5.4.2.11, 5.4.2.12). Catalysed by 2,3-bisphosphoglycerate-dependent phosphoglycerate mutase: NCTC503_00723; 2,3-bisphosphoglycerate-independent phosphoglycerate mutase: gpmI (NCTC503_00679).
* alpha-D-Glucose 6-phosphate <=> beta-D-Fructose 6-phosphate (R02740, EC 5.3.1.9). Catalysed by glucose-6-phosphate isomerase: pgi.
* L-Aspartate 4-semialdehyde <=> (2S,4S)-4-Hydroxy-2,3,4,5-tetrahydrodipicolinate. L-Aspartate 4-semialdehyde + Pyruvate <=> (2S,4S)-4-Hydroxy-2,3,4,5-tetrahydrodipicolinate + H2O (R10147, EC 4.3.3.7). Catalysed by 4-hydroxy-tetrahydrodipicolinate synthase: dapA (NCTC503_02046).
* Ammonia <=> L-Glutamine. ATP + L-Glutamate + Ammonia <=> ADP + Orthophosphate + L-Glutamine (R00253, EC 6.3.1.2). Catalysed by glutamine synthetase: glnA (NCTC503_01942).
* 3'-Phosphoadenylyl sulfate <=> Adenylyl sulfate. 3'-Phosphoadenylyl sulfate + H2O <=> Adenylyl sulfate + Orthophosphate (R00508, EC 3.1.3.7). Catalysed by bifunctional oligoribonuclease and PAP phosphatase NrnA: nrnA_1 (NCTC503_01423).
* Carbamoyl phosphate <=> Ammonia + CO2. ATP + Ammonia + HCO3- <=> ADP + Carbamoyl phosphate + H2O (R00150, EC 2.7.2.2). Catalysed by carbamate kinase: arcC (NCTC503_00225).
* D-Glucose 1-phosphate <=> UDP-glucose. UTP + D-Glucose 1-phosphate <=> Diphosphate + UDP-glucose (R00289, EC 2.7.7.9). Catalysed by UTP--glucose-1-phosphate uridylyltransferase: gtaB (NCTC503_02005).
* D-Fructose 1-phosphate <=> Glycerone phosphate. D-Fructose 1-phosphate <=> Glycerone phosphate + D-Glyceraldehyde (R02568, EC 4.1.2.13). Catalysed by fructose-bisphosphate aldolase, class II: fba.
* beta-D-Glucose <=> beta-D-Glucose 6-phosphate. ATP + beta-D-Glucose <=> ADP + beta-D-Glucose 6-phosphate (R01600, EC 2.7.1.2). Catalysed by glucokinase: glcK (NCTC503_00359).
* alpha-D-Glucose <=> alpha-D-Glucose 6-phosphate. ATP + alpha-D-Glucose <=> ADP + alpha-D-Glucose 6-phosphate (R01786, EC 2.7.1.2). Catalysed by glucokinase: glcK.
* D-Glucose 1-phosphate <=> alpha-D-Glucose 6-phosphate (R00959, EC 5.4.2.2). Catalysed by phosphoglucomutase: manB (NCTC503_02007), pgcA (NCTC503_02361).
* Butanal <=> Butanoyl-CoA. Butanal + CoA + NAD+ <=> Butanoyl-CoA + NADH + H+ (R01172, EC 1.2.1.10). Catalysed by acetaldehyde dehydrogenase (acetylating): eutE_1, eutE_2.
* LL-2,6-Diaminoheptanedioate <=> meso-2,6-Diaminoheptanedioate (R02735, EC 5.1.1.7). Catalysed by diaminopimelate epimerase: dapF (NCTC503_01171).
* D-Allose 6-phosphate <=> D-Allulose 6-phosphate (R09030, EC 5.3.1.6). Catalysed by ribose 5-phosphate isomerase B: rpiB.
* 2,3,4,5-Tetrahydrodipicolinate <=> (2S,4S)-4-Hydroxy-2,3,4,5-tetrahydrodipicolinate. 2,3,4,5-Tetrahydrodipicolinate + NAD+ + H2O <=> (2S,4S)-4-Hydroxy-2,3,4,5-tetrahydrodipicolinate + NADH + H+ (R04198, EC 1.17.1.8). Catalysed by 4-hydroxy-tetrahydrodipicolinate reductase: dapB (NCTC503_02047).
* 2,3,4,5-Tetrahydrodipicolinate <=> (2S,4S)-4-Hydroxy-2,3,4,5-tetrahydrodipicolinate. 2,3,4,5-Tetrahydrodipicolinate + NADP+ + H2O <=> (2S,4S)-4-Hydroxy-2,3,4,5-tetrahydrodipicolinate + NADPH + H+ (R04199, EC 1.17.1.8). Catalysed by 4-hydroxy-tetrahydrodipicolinate reductase: dapB.
* Chloroacetaldehyde <=> Chloroacetic acid. Chloroacetaldehyde + NAD+ + H2O <=> Chloroacetic acid + NADH + H+ (R05286, EC 1.2.1.3). Catalysed by aldehyde dehydrogenase (NAD+): alkH, aldA.
* Chloroacetic acid <=> Glycolate. Chloroacetic acid + H2O <=> Glycolate + Hydrochloric acid (R05287, EC 3.8.1.2). Catalysed by 2-haloacid dehalogenase: yjjG (NCTC503_01814).
* trans-3-Chloroallyl aldehyde <=> trans-3-Chloroacrylic acid. trans-3-Chloroallyl aldehyde + H2O <=> trans-3-Chloroacrylic acid + 2 H+ (R05237, EC 1.2.1.3). Catalysed by aldehyde dehydrogenase (NAD+): alkH, aldA.
* cis-3-Chloroallyl aldehyde <=> cis-3-Chloroacrylic acid. cis-3-Chloroallyl aldehyde + H2O <=> cis-3-Chloroacrylic acid + 2 H+ (R05238, EC 1.2.1.3). Catalysed by aldehyde dehydrogenase (NAD+): alkH, aldA.
* 2,4-Diamino-6-nitrotoluene <=> 2,4-Diamino-6-hydroxylaminotoluene (R08034, EC 1.2.7.4). Catalysed by anaerobic carbon-monoxide dehydrogenase iron sulfur subunit: cooF; anaerobic carbon-monoxide dehydrogenase catalytic subunit: cooS1.

## Modules complete in this genome
* Pentose phosphate pathway, non-oxidative phase, fructose-6P => ribose-5P (M00007)
* Phosphate acetyltransferase-acetate kinase pathway, acetyl-CoA => acetate (M00579)

## Related pathways
* Glycolysis / Gluconeogenesis; Citrate cycle (TCA cycle); Pentose phosphate pathway; Fructose and mannose metabolism; Purine metabolism; Glycine, serine and threonine metabolism; Lysine biosynthesis; Lysine degradation; Phenylalanine metabolism; Inositol phosphate metabolism; Pyruvate metabolism; Chloroalkane and chloroalkene degradation; Glyoxylate and dicarboxylate metabolism; Methane metabolism; Carbon fixation by Calvin cycle; Other carbon fixation pathways; Nicotinate and nicotinamide metabolism; Nitrogen metabolism; Sulfur metabolism
